Arginine and proline metabolism in an organism or community that the file does not name
Subsystem of FNED7-bin-3_model_KBase_model (celawson87/reverseEcology), a genome-scale metabolic model of an organism or community that the file does not name. It holds 33 reactions and 36 genes.
The model file names no subsystems; reactions are grouped by the subsystem or pathway that their identifiers have in BiGG, VMH, KEGG or MetaCyc, so a group may be only a fragment of its pathway.

1. trans-4-Hydroxy-L-proline 2-epimerase (rxn02360_c0), EC 5.1.1.8
   trans-4-Hydroxy-L-proline <=> cis-4-Hydroxy-D-proline  (cytosol_0)
   Genes: FNED7-bin-3.genome.CDS.4048

2. cis-4-Hydroxy-D-proline:oxygen oxidoreductase (deaminating) (rxn02946_c0), EC 1.4.3.3
   O2 + cis-4-Hydroxy-D-proline => H2O2 + H+ + 1-Pyrroline-4-hydroxy-2-carboxylate  (cytosol_0)
   Genes: FNED7-bin-3.genome.CDS.4044

3. Creatinine iminohydrolase (rxn02090_c0), EC 3.5.4.1, 3.5.4.21
   H2O + H+ + Creatinine <=> NH3 + N-Methylhydantoin  (cytosol_0)
   Genes: FNED7-bin-3.genome.CDS.3484

4. 1-Pyrroline-4-hydroxy-2-carboxylate aminohydrolase (decyclizing) (rxn01635_c0), EC 3.5.4.22
   NH3 + 2,5-Dioxopentanoate => H2O + H+ + 1-Pyrroline-4-hydroxy-2-carboxylate  (cytosol_0)
   Genes: ((FNED7-bin-3.genome.CDS.4047)) or ((FNED7-bin-3.genome.CDS.3482))

5. gamma-glutamyl-gamma aminobutyric acid dehydrogenase (rxn05127_c0), EC 1.2.1.-
   H2O + NADP + gamma-glutamyl-gamma-butyraldehyde => NADPH + 2 H+ + gamma-Glutamyl-GABA  (cytosol_0)
   Genes: FNED7-bin-3.genome.CDS.3516

6. N2-Acetyl-L-ornithine:2-oxoglutarate aminotransferase (rxn01637_c0), EC 2.6.1.11
   2-Oxoglutarate + N-Acetylornithine <=> L-Glutamate + 2-Acetamido-5-oxopentanoate  (cytosol_0)
   Genes: FNED7-bin-3.genome.CDS.3548

7. ATP:L-glutamate 5-phosphotransferase (rxn00179_c0), EC 2.7.2.11
   ATP + L-Glutamate <=> ADP + L-Glutamyl 5-phosphate  (cytosol_0)
   Genes: FNED7-bin-3.genome.CDS.5102

8. L glutamate 5 semialdehyde NADP 5 oxidoreductase phosphorylating (rxn02373_c0), EC 1.2.1.41
   NADPH + H+ + L-Glutamyl 5-phosphate => NADP + Phosphate + L-Glutamate5-semialdehyde  (cytosol_0)
   Genes: FNED7-bin-3.genome.CDS.5101

9. L-glutamate 5-semialdehyde dehydratase (spontaneous) (rxn02374_c0)
   L-Glutamate5-semialdehyde => H2O + H+ + 1-Pyrroline-5-carboxylate  (cytosol_0)
   Genes: unknown gene

10. Proline dehydrogenase (rxn09188_c0), EC 1.5.99.8
   FAD + L-Proline <=> FADH2 + 1-Pyrroline-5-carboxylate  (cytosol_0)
   Genes: FNED7-bin-3.genome.CDS.3163

11. L-Proline:NADP+ 5-oxidoreductase (rxn00931_c0), EC 1.5.1.2
   NADP + L-Proline <=> NADPH + 2 H+ + 1-Pyrroline-5-carboxylate  (cytosol_0)
   Genes: FNED7-bin-3.genome.CDS.3315

12. L-Proline:NAD+ 5-oxidoreductase (rxn00929_c0), EC 1.5.1.2
   NAD + L-Proline <=> NADH + 2 H+ + 1-Pyrroline-5-carboxylate  (cytosol_0)
   Genes: FNED7-bin-3.genome.CDS.3315

13. L-Ornithine:2-oxo-acid aminotransferase (rxn00467_c0), EC 2.6.1.13
   2-Oxoglutarate + Ornithine <=> L-Glutamate + L-Glutamate5-semialdehyde  (cytosol_0)
   Genes: FNED7-bin-3.genome.CDS.3174

14. Acetyl-CoA:L-glutamate N-acetyltransferase (rxn00192_c0), EC 2.3.1.1
   Acetyl-CoA + L-Glutamate => CoA + H+ + N-Acetyl-L-glutamate  (cytosol_0)
   Genes: FNED7-bin-3.genome.CDS.3546 or FNED7-bin-3.genome.CDS.4563

15. N2-Acetyl-L-ornithine:L-glutamate N-acetyltransferase (rxn01636_c0), EC 2.3.1.35
   L-Glutamate + N-Acetylornithine <=> Ornithine + N-Acetyl-L-glutamate  (cytosol_0)
   Genes: FNED7-bin-3.genome.CDS.3546

16. L ornithine carboxy lyase putrescine forming (rxn00470_c0), EC 4.1.1.17
   Ornithine + H+ => CO2 + Putrescine  (cytosol_0)
   Genes: FNED7-bin-3.genome.CDS.4949

17. L ornithine ammonia lyase cyclizing L proline forming (rxn00471_c0), EC 4.3.1.12
   Ornithine => NH3 + L-Proline  (cytosol_0)
   Genes: FNED7-bin-3.genome.CDS.4034

18. proline racemase (rxn00933_c0), EC 5.1.1.4
   L-Proline <=> D-Proline  (cytosol_0)
   Genes: FNED7-bin-3.genome.CDS.4048

19. D-Proline:oxygen oxidoreductase (deaminating) (rxn02071_c0), EC 1.4.3.3
   O2 + D-Proline => H2O2 + H+ + 1-Pyrroline-2-carboxylate  (cytosol_0)
   Genes: FNED7-bin-3.genome.CDS.4044

20. L Arginine 4 aminobutanoate amidinotransferase (rxn01461_c0), EC 2.1.4.1
   L-Arginine + GABA <=> Ornithine + 4-Guanidinobutanoate  (cytosol_0)
   Genes: FNED7-bin-3.genome.CDS.4470 or FNED7-bin-3.genome.CDS.2834

21. Carbamoyl-phosphate:L-ornithine carbamoyltransferase (rxn01019_c0), EC 2.1.3.3
   Ornithine + Carbamoylphosphate => Phosphate + H+ + Citrulline  (cytosol_0)
   Genes: FNED7-bin-3.genome.CDS.3549

22. 4-Guanidinobutanoate amidinohydrolase (rxn01462_c0), EC 3.5.3.7
   H2O + 4-Guanidinobutanoate <=> Urea + GABA  (cytosol_0)
   Genes: FNED7-bin-3.genome.CDS.4993

23. ATP:N-acetyl-L-glutamate 5-phosphotransferase (rxn01917_c0), EC 2.7.2.8
   ATP + N-Acetyl-L-glutamate <=> ADP + n-acetylglutamyl-phosphate  (cytosol_0)
   Genes: ((FNED7-bin-3.genome.CDS.3547)) or ((FNED7-bin-3.genome.CDS.3547))

24. N acetyl L glutamate 5 semialdehyde NADP 5 oxidoreductase phosphrylating (rxn02465_c0), EC 1.2.1.38
   NADPH + H+ + n-acetylglutamyl-phosphate => NADP + Phosphate + 2-Acetamido-5-oxopentanoate  (cytosol_0)
   Genes: FNED7-bin-3.genome.CDS.3545

25. L-Glutamate 5-semialdehyde:NAD+ oxidoreductase (rxn00183_c0), EC 1.2.1.88, 1.5.1.12
   H2O + NAD + L-Glutamate5-semialdehyde => NADH + L-Glutamate + 2 H+  (cytosol_0)
   Genes: FNED7-bin-3.genome.CDS.3163

26. 4-Guanidinobutanamide amidohydrolase (rxn02275_c0), EC 3.5.1.4
   H2O + 4-Guanidinobutanamide => NH3 + 4-Guanidinobutanoate  (cytosol_0)
   Genes: FNED7-bin-3.genome.CDS.5206

27. L arginine carboxy lyase agmatine forming (rxn00405_c0), EC 4.1.1.19
   L-Arginine + H+ => CO2 + Agmatine  (cytosol_0)
   Genes: FNED7-bin-3.genome.CDS.4808

28. L-Arginine amidinohydrolase (rxn00394_c0), EC 3.5.3.1
   H2O + L-Arginine => Ornithine + Urea  (cytosol_0)
   Genes: FNED7-bin-3.genome.CDS.4962

29. carbamoyl-phosphate:N2-acetyl-L-ornithine carbamoyltransferase (rxn05012_c0), EC 2.1.3.9
   Carbamoylphosphate + N-Acetylornithine => Phosphate + H+ + N-Acetyl-L-citrulline  (cytosol_0)
   Genes: FNED7-bin-3.genome.CDS.2835 or FNED7-bin-3.genome.CDS.4769

30. trans 4 Hydroxy L proline acceptor oxidoreductase (rxn02359_c0), EC 1.5.-.-
   FAD + trans-4-Hydroxy-L-proline <=> FADH2 + 3-Hydroxy-L-1-pyrroline-5-carboxylate  (cytosol_0)
   Genes: FNED7-bin-3.genome.CDS.3163

31. 4-Aminobutyraldehyde:NAD+ oxidoreductase (rxn01459_c0), EC 1.2.1.3
   H2O + NADP + 4-Aminobutanal => NADPH + 2 H+ + GABA  (cytosol_0)
   Genes: FNED7-bin-3.genome.CDS.4877 or FNED7-bin-3.genome.CDS.4878 or FNED7-bin-3.genome.CDS.4603 or FNED7-bin-3.genome.CDS.3695 or FNED7-bin-3.genome.CDS.3707 or FNED7-bin-3.genome.CDS.4424 or FNED7-bin-3.genome.CDS.4835 or FNED7-bin-3.genome.CDS.3700

32. 4-aminobutanal:NAD+ 1-oxidoreductase (rxn01851_c0), EC 1.2.1.-, 1.2.1.19, 1.2.1.3
   H2O + NAD + 4-Aminobutanal => NADH + 2 H+ + GABA  (cytosol_0)
   Genes: ((FNED7-bin-3.genome.CDS.4603 or FNED7-bin-3.genome.CDS.3695 or FNED7-bin-3.genome.CDS.4877 or FNED7-bin-3.genome.CDS.4878 or FNED7-bin-3.genome.CDS.3707 or FNED7-bin-3.genome.CDS.4424 or FNED7-bin-3.genome.CDS.4835 or FNED7-bin-3.genome.CDS.3700)) or ((FNED7-bin-3.genome.CDS.4087)) or ((FNED7-bin-3.genome.CDS.3516))

33. rxn05126 (rxn05126_c0), EC 1.2.1.-
   H2O + NAD + gamma-glutamyl-gamma-butyraldehyde => NADH + 2 H+ + gamma-Glutamyl-GABA  (cytosol_0)
   Genes: FNED7-bin-3.genome.CDS.3516